Cardiolipin Biosynthesis CL(18:0/18:3(9Z,12Z,15Z)/18:3(9Z,12Z,15Z)/22:1(13Z)) (SMP0081466, PW082482)

Organism: Arabidopsis thaliana
Category: Metabolic

Description:
Cardiolipin (CL) is an important component of the inner mitochondrial membrane, and it is essential for the optimal function of numerous enzymes that are involved in mitochondrial energy metabolism (Wikipedia). Cardiolipin biosynthesis occurs mainly in the mitochondria. All membrane-localized enzymes are coloured dark green in the image. First, dihydroxyacetone phosphate (or glycerone phosphate) from glycolysis is used by the chloroplastic enzyme glycerol-3-phosphate dehydrogenase [NAD(+)] to synthesize sn-glycerol 3-phosphate. Second, the mitochondrial enzyme glycerol-3-phosphate acyltransferase esterifies an acyl-group to the sn-1 position of sn-glycerol 3-phosphate to form 1-acyl-sn-glycerol 3-phosphate (lysophosphatidic acid or LPA). Third, the enzyme 1-acyl-sn-glycerol-3-phosphate acyltransferase converts LPA into phosphatidic acid (PA or 1,2-diacyl-sn-glycerol 3-phosphate) by esterifying an acyl-group to the sn-2 position of the glycerol backbone. PA is then transferred to the inner mitochondrial membrane to continue cardiolipin synthesis. Fourth, magnesium-dependent phosphatidate cytidylyltransferase catalyzes the conversion of PA into CDP-diacylglycerol. Fifth, CDP-diacylglycerol--glycerol-3-phosphate 3-phosphatidyltransferase synthesizes phosphatidylglycerophosphate (PGP). Sixth, phosphatidylglycerophosphatase and protein-tyrosine phosphatase dephosphorylates PGP to form phosphatidylglycerol (PG). Last, cardiolipin synthase catalyzes the synthesis of cardiolipin by transferring a phosphatidyl group from a second CDP-diacylglycerol to PG. It requires a divalent metal cation cofactor.

Steps:
1. NADH + Dihydroxyacetone phosphate + Hydrogen Ion => NAD + Glycerol 3-phosphate; catalysed by Glycerol-3-phosphate dehydrogenase [NAD(+)], chloroplastic (DHAPRD)
2. Stearoyl-CoA + Glycerol 3-phosphate => Coenzyme A + LPA(18:0/0:0); catalysed by glycerol-3-phosphate acyltransferase 1 (GPAT1)
3. LPA(18:0/0:0) + alpha-Linolenoyl-CoA => PA(18:0/18:3(9Z,12Z,15Z)) + Coenzyme A; catalysed by 1-acyl-sn-glycerol-3-phosphate acyltransferase 3 (LPAT3)
4. Transport: PA(18:0/18:3(9Z,12Z,15Z)) [Mitochondrial Outer Membrane] => PA(18:0/18:3(9Z,12Z,15Z)) [Mitochondrial Inner Membrane]
5. PA(18:0/18:3(9Z,12Z,15Z)) + Cytidine triphosphate => CDP-DG(18:0/18:3(9Z,12Z,15Z)) + Pyrophosphate; catalysed by Phosphatidate cytidylyltransferase 1 (CDS1); EC 2.7.7.41
6. CDP-DG(18:0/18:3(9Z,12Z,15Z)) + Glycerol 3-phosphate => Cytidine monophosphate + PGP(18:0/18:3(9Z,12Z,15Z)); catalysed by CDP-diacylglycerol--glycerol-3-phosphate 3-phosphatidyltransferase 1, chloroplastic (PGP1); EC 2.7.8.5
7. Water + PGP(18:0/18:3(9Z,12Z,15Z)) => Phosphate + PG(18:0/18:3(9Z,12Z,15Z)); catalysed by Putative dual specificity protein phosphatase DSP8 (AT2G35680)
8. CDP-DG(18:3(9Z,12Z,15Z)/22:1(13Z)) + PG(18:0/18:3(9Z,12Z,15Z)) => CL(18:0/18:3(9Z,12Z,15Z)/18:3(9Z,12Z,15Z)/22:1(13Z)) + Cytidine monophosphate; catalysed by Cardiolipin synthase (CMP-forming), mitochondrial (CLS)

Linked pathways:
Glycolysis via Dihydroxyacetone phosphate

Proteins:
Cardiolipin synthase (CMP-forming), mitochondrial (CLS, Q93YW7); Phosphatidate cytidylyltransferase 1 (CDS1, O04928); 1-acyl-sn-glycerol-3-phosphate acyltransferase 3 (LPAT3, Q9SYC8); Putative dual specificity protein phosphatase DSP8 (AT2G35680, Q9ZQP1); glycerol-3-phosphate acyltransferase 1 (GPAT1, Q9SHJ5); CDP-diacylglycerol--glycerol-3-phosphate 3-phosphatidyltransferase 1, chloroplastic (PGP1, O80952); Glycerol-3-phosphate dehydrogenase [NAD(+)] 1, chloroplastic (DHAPRD, Q9SCX9)

Metabolites:
CDP-DG(18:0/18:3(9Z,12Z,15Z)); CDP-DG(18:3(9Z,12Z,15Z)/22:1(13Z)); CL(18:0/18:3(9Z,12Z,15Z)/18:3(9Z,12Z,15Z)/22:1(13Z)); Coenzyme A; Cytidine monophosphate; Cytidine triphosphate; Dihydroxyacetone phosphate; Glycerol 3-phosphate; Hydrogen Ion; LPA(18:0/0:0); NAD; NADH; PA(18:0/18:3(9Z,12Z,15Z)); PG(18:0/18:3(9Z,12Z,15Z)); PGP(18:0/18:3(9Z,12Z,15Z)); Phosphate; Pyrophosphate; Stearoyl-CoA; Water; alpha-Linolenoyl-CoA